A KEGG organism pathway
Organism: Pseudonocardia sp. EC080625-04 (Prokaryotes > Bacteria > Actinomycetota > Pseudonocardia)
Derived from the reference map by orthology, which does not show that the pathway is active here.

Reactions:
3-Hydroxy-L-kynurenine => 3-Hydroxyanthranilate. 3-Hydroxy-L-kynurenine + H2O <=> 3-Hydroxyanthranilate + L-Alanine (R02668, EC 3.7.1.3). Catalysed by kynureninase: FRP1_19790.
3-Hydroxyanthranilate => Cinnavalininate. 2 3-Hydroxyanthranilate + 4 Oxygen <=> Cinnavalininate + 2 Superoxide + 2 Hydrogen peroxide + 2 H+ (R02670, EC 1.11.1.21, 1.11.1.6). Catalysed by catalase: FRP1_24630; catalase-peroxidase: FRP1_03115, FRP1_13310.
Indole-3-acetaldehyde => Indole-3-acetate. Indole-3-acetaldehyde + NAD+ + H2O <=> Indole-3-acetate + NADH + H+ (R02678, EC 1.2.1.3). Catalysed by aldehyde dehydrogenase (NAD+): FRP1_04425, FRP1_11310, FRP1_11940, FRP1_21045, FRP1_24970, FRP1_16635, FRP1_16680, FRP1_04875.
(Indol-3-yl)acetamide => Indole-3-acetate. (Indol-3-yl)acetamide + H2O <=> Indole-3-acetate + Ammonia (R03096, EC 3.5.1.4). Catalysed by amidase: FRP1_29385, FRP1_20085, FRP1_25120, FRP1_11865, FRP1_28425, FRP1_28905, FRP1_01380.
3-Indoleacetonitrile => (Indol-3-yl)acetamide. (Indol-3-yl)acetamide <=> 3-Indoleacetonitrile + H2O (R04020, EC 4.2.1.84). Catalysed by nitrile hydratase subunit alpha: FRP1_06445, FRP1_11845, FRP1_22640; nitrile hydratase subunit beta: FRP1_11850, FRP1_06440, FRP1_22645.
L-Formylkynurenine => Formylanthranilate. L-Formylkynurenine + H2O <=> Formylanthranilate + L-Alanine (R03936, EC 3.7.1.3). Catalysed by kynureninase: FRP1_19790.
L-Kynurenine => Anthranilate. L-Kynurenine + H2O <=> Anthranilate + L-Alanine (R00987, EC 3.7.1.3). Catalysed by kynureninase: FRP1_19790.
2-Oxoadipate => Glutaryl-CoA. 2-Oxoadipate + CoA + NAD+ <=> Glutaryl-CoA + CO2 + NADH + H+ (R01933, EC 1.2.1.-). Catalysed by dihydrolipoyl dehydrogenase: FRP1_07285, FRP1_12215.
Glutaryl-CoA => Crotonoyl-CoA. Glutaryl-CoA + Electron-transferring flavoprotein <=> Crotonoyl-CoA + Reduced electron-transferring flavoprotein + CO2 (R02488, EC 1.3.8.6). Catalysed by glutaryl-CoA dehydrogenase: FRP1_10395, FRP1_16430, FRP1_23805, FRP1_17565.
Crotonoyl-CoA => (S)-3-Hydroxybutanoyl-CoA. (S)-3-Hydroxybutanoyl-CoA <=> Crotonoyl-CoA + H2O (R03026, EC 4.2.1.17). Catalysed by enoyl-CoA hydratase: FRP1_01365, FRP1_03635, FRP1_10830; 3-hydroxyacyl-CoA dehydrogenase / enoyl-CoA hydratase / 3-hydroxybutyryl-CoA epimerase: FRP1_23370.
(S)-3-Hydroxybutanoyl-CoA => Acetoacetyl-CoA. (S)-3-Hydroxybutanoyl-CoA + NAD+ <=> Acetoacetyl-CoA + NADH + H+ (R01975, EC 1.1.1.35). Catalysed by 3-hydroxyacyl-CoA dehydrogenase / enoyl-CoA hydratase / 3-hydroxybutyryl-CoA epimerase: FRP1_23370.
Acetoacetyl-CoA => Acetyl-CoA. 2 Acetyl-CoA <=> CoA + Acetoacetyl-CoA (R00238, EC 2.3.1.9). Catalysed by acetyl-CoA C-acetyltransferase: FRP1_03495, FRP1_25745, FRP1_27670, FRP1_23375, FRP1_22455, FRP1_27890.
5-Hydroxyindoleacetaldehyde => 5-Hydroxyindoleacetate. 5-Hydroxyindoleacetaldehyde + NAD+ + H2O <=> 5-Hydroxyindoleacetate + H+ + NADH (R04903, EC 1.2.1.3). Catalysed by aldehyde dehydrogenase (NAD+): FRP1_04425, FRP1_11310, FRP1_11940, FRP1_21045, FRP1_24970, FRP1_16635, FRP1_16680, FRP1_04875.
Melatonin => 6-Hydroxymelatonin. Melatonin + [Reduced NADPH---hemoprotein reductase] + Oxygen <=> 6-Hydroxymelatonin + [Oxidized NADPH---hemoprotein reductase] + H2O (R03629, EC 1.14.14.1). Catalysed by cytochrome P450 / NADPH-cytochrome P450 reductase: FRP1_10540.

Name of this pathway: Tryptophan metabolism - Pseudonocardia sp. EC080625-04
KEGG pathway psee00380
Class: Metabolism > Amino acid metabolism
